P3_C9 (Mvgnu/glyclact): Transport, Outer Membrane
Organism: an organism or community that the file does not name
72 reactions and 20 genes.
The model file names no subsystems; reactions are grouped by the subsystem or pathway that their identifiers have in BiGG, VMH, KEGG or MetaCyc, so a group may be only a fragment of its pathway.

reaction | equation | compartment | EC | gene rule | PMID
2OBUTtex: 2-oxobutanoate transport via diffusion (extracellular to periplasm) | 2-Oxobutanoate [extracellular space] ⇌ 2-Oxobutanoate [periplasm] | several | - | ANFKBPLA_00703 or ANFKBPLA_01738 | -
3MBtex: 3-methylbutanoic acid transport via diffusion (extracellular to periplasm) | 3-Methylbutanoic acid [extracellular space] ⇌ 3-Methylbutanoic acid [periplasm] | several | - | ANFKBPLA_00703 or ANFKBPLA_01738 | -
4HBALDtex: 4-hydroxybenzaldehyde transport via diffusion (extracellular to periplasm) | 4-Hydroxybenzaldehyde [extracellular space] ⇌ 4-Hydroxybenzaldehyde [periplasm] | several | - | ANFKBPLA_00703 or ANFKBPLA_01738 | -
4HBZtex: 4-Hydroxybenzoate transport (extracellular) | 4-Hydroxybenzoate [extracellular space] ⇌ 4-Hydroxybenzoate [periplasm] | several | - | ANFKBPLA_00703 or ANFKBPLA_01738 | -
ASO4tex: Arsenate transporter (extracellular to periplasm) | Arsenate [extracellular space] ⇌ Arsenate [periplasm] | several | - | ANFKBPLA_00703 or ANFKBPLA_01738 | -
BTOHtex: Butanol transport via diffusion (extracellular to periplasm) | Butanol [extracellular space] ⇌ Butanol [periplasm] | several | - | ANFKBPLA_00703 or ANFKBPLA_01738 | -
BZALCtex: Benzyl alcohol transport via diffusion (extraorganism to periplasm) | Benzyl alcohol [periplasm] ⇌ Benzyl alcohol [extracellular space] | several | - | ANFKBPLA_00703 or ANFKBPLA_01738 | -
BZALtex: Benzaldehyde transport via diffusion (Extra-organism to periplasm) | Benzaldehyde [periplasm] ⇌ Benzaldehyde [extracellular space] | several | - | ANFKBPLA_00703 or ANFKBPLA_01738 | -
BZtex: Benzoate transport via diffusion (extracellular to periplasm) | Benzoate [extracellular space] ⇌ Benzoate [periplasm] | several | - | ANFKBPLA_00703 or ANFKBPLA_01738 | -
CMtpp: Chloramphenicol transport via TolC system | Chloramphenicol [periplasm] + H+ [periplasm] → Chloramphenicol [extracellular space] + H+ [cytosol] | several | - | (ANFKBPLA_00131 and ANFKBPLA_00440 and ANFKBPLA_01479) or (ANFKBPLA_00131 and ANFKBPLA_01479 and ANFKBPLA_01480) or (ANFKBPLA_00954 and ANFKBPLA_01260 and ANFKBPLA_02551) or (ANFKBPLA_01479 and ANFKBPLA_01480 and ANFKBPLA_02616) | -
CRO4tex: Cromate transport via diffusion (extracellular to periplasm) | Chromate [extracellular space] ⇌ Chromate [periplasm] | several | - | ANFKBPLA_00703 or ANFKBPLA_01738 | -
CU2tonex: Cupper transport via ton system  extracellular | Copper [extracellular space] + H+ [periplasm] → Copper [periplasm] + H+ [cytosol] | several | - | ANFKBPLA_01026 and ANFKBPLA_01027 and ANFKBPLA_01028 | -
DOXRBCNtpp: Doxorubicin transport via TolC system | Doxorubicin [periplasm] + H+ [periplasm] → Doxorubicin [extracellular space] + H+ [cytosol] | several | - | (ANFKBPLA_00131 and ANFKBPLA_00440 and ANFKBPLA_01479) or (ANFKBPLA_00131 and ANFKBPLA_01479 and ANFKBPLA_01480) | -
FE3DCITtonex: Ferric-dicitrate transport via ton system (extracellular) | Fe(III)dicitrate [extracellular space] + H+ [periplasm] → Fe(III)dicitrate [periplasm] + H+ [cytosol] | several | - | (ANFKBPLA_01026 and ANFKBPLA_01027) or (ANFKBPLA_01026 and ANFKBPLA_01027 and ANFKBPLA_01362) or (ANFKBPLA_01026 and ANFKBPLA_01027 and ANFKBPLA_01028 and ANFKBPLA_01968) or (ANFKBPLA_01026 and ANFKBPLA_01027 and ANFKBPLA_01028 and ANFKBPLA_02577) | -
FEENTERtonex: Fe-enterobactin transport via ton system (extracellular) | Fe-enterobactin [extracellular space] + H+ [periplasm] → Fe-enterobactin [periplasm] + H+ [cytosol] | several | - | (ANFKBPLA_00644 and ANFKBPLA_01027) or (ANFKBPLA_01026 and ANFKBPLA_01027) or (ANFKBPLA_01026 and ANFKBPLA_01027 and ANFKBPLA_01028 and ANFKBPLA_02947) | -
FUSAtpp: Fusidic acid transport via TolC system | Fusidic acid [periplasm] + H+ [periplasm] → Fusidic acid [extracellular space] + H+ [cytosol] | several | - | (ANFKBPLA_00131 and ANFKBPLA_00440 and ANFKBPLA_01479) or (ANFKBPLA_00131 and ANFKBPLA_01479 and ANFKBPLA_01480) | -
GUAtex: Guanine transport via diffusion (extracellular to periplasm) | Guanine [extracellular space] ⇌ Guanine [periplasm] | several | - | ANFKBPLA_00703 or ANFKBPLA_01738 | -
IBTtex: Isobutyrate transport via diffusion (extracellular to periplasm) | Isobutyrate [extracellular space] ⇌ Isobutyrate [periplasm] | several | - | ANFKBPLA_00703 or ANFKBPLA_01738 | -
LCYSTtex: L-cysteate transport via ABC system  (extracellular to periplasm) | L-Cysteate [extracellular space] ⇌ L-Cysteate [periplasm] | several | - | ANFKBPLA_00703 or ANFKBPLA_01738 | -
N2tex: Nitrogen exchange, diffusion (extra-organism to periplasm) | Nitrogen [extracellular space] ⇌ Nitrogen [periplasm] | several | - | ANFKBPLA_00703 or ANFKBPLA_01738 | -
OXFOtex: Oxalate:Formate antiporter (extracellular to periplasm) | Oxalate [extracellular space] ⇌ Oxalate [periplasm] | several | - | ANFKBPLA_00703 or ANFKBPLA_01738 | -
PHEMEtonex: Heme ton dependend transport system  extracellular to periplasm | H+ [periplasm] + Protoheme [extracellular space] → H+ [cytosol] + Protoheme [periplasm] | several | - | ANFKBPLA_00918 and ANFKBPLA_01026 and ANFKBPLA_01027 and ANFKBPLA_01028 | -
PTAtex: Pentanoate transport via diffusion (extracellular to periplasm) | Pentanoate [extracellular space] ⇌ Pentanoate [periplasm] | several | - | ANFKBPLA_00703 or ANFKBPLA_01738 | -
SALCHS4FEtonex: Salmochelin S4 Fe III transport via ton system extracellular | H+ [periplasm] + Salmochelin-S4-Fe-III [extracellular space] → H+ [cytosol] + Salmochelin-S4-Fe-III [periplasm] | several | - | (ANFKBPLA_01026 and ANFKBPLA_01027) or (ANFKBPLA_01026 and ANFKBPLA_01027 and ANFKBPLA_02845) or (ANFKBPLA_01026 and ANFKBPLA_01027 and ANFKBPLA_02947) | -
SHEMEtonex: Siroheme ton dependend transport system  extracellular to periplasm | H+ [periplasm] + Siroheme [extracellular space] → H+ [cytosol] + Siroheme [periplasm] | several | - | ANFKBPLA_00918 and ANFKBPLA_01026 and ANFKBPLA_01027 and ANFKBPLA_01028 | -
TOLtex: Toluene  outer membrane porin transport | Toluene [extracellular space] ⇌ Toluene [periplasm] | several | - | ANFKBPLA_00703 or ANFKBPLA_01738 | -
TTRCYCtpp: Tetracycline transport via TolC system | H+ [periplasm] + Tetracycline [periplasm] → H+ [cytosol] + Tetracycline [extracellular space] | several | - | (ANFKBPLA_00131 and ANFKBPLA_00440 and ANFKBPLA_01479) or (ANFKBPLA_00131 and ANFKBPLA_01479 and ANFKBPLA_01480) or (ANFKBPLA_00954 and ANFKBPLA_01260 and ANFKBPLA_02551) or (ANFKBPLA_01479 and ANFKBPLA_01480 and ANFKBPLA_02616) | -
NOVBCNtex: Novobiocin transport via diffusion (extracellular to periplasm) | Novobiocin [extracellular space] ⇌ Novobiocin [periplasm] | several | - | none (spontaneous) | -
NOVBCNtpp: Novobiocin transport via TolC system | H+ [periplasm] + Novobiocin [periplasm] → H+ [cytosol] + Novobiocin [extracellular space] | several | - | (ANFKBPLA_00131 and ANFKBPLA_00440 and ANFKBPLA_01479) or (ANFKBPLA_00131 and ANFKBPLA_01479 and ANFKBPLA_01480) | -
Boundary reactions, extracellular space, both ways: 2,5-diketo-D-gluconate; 2-Dehydro-D-gluconate; 4 Oxopentanoate; L alaninylhistidine; L alaninylleucine; L alaninylthreonine; L alaninyltryptophan; Ampicillin; Biliverdin cytosol; L-Carnosine; Coniferol; Creatinine; D Leucine; D-Lysine; Dimethyl sulfone; D-Ornithine; D Tyrosine; D Valine; Ferulate; Glycol; L glycinylglutamine; L glycinylglutamate; Glycylglycine; L Glycinylmethionine; Glycylphenylalanine; L glycinylserine; Bicarbonate; L histidinylglycine; L histidinylhistidine; Inosine; Leucylleucine; M-Xylene; Phenylethyl alcohol; Pentanesulfonate; P-methyltoluene; Vanillin; Vanillate.
Boundary reactions, periplasm, both ways: Flavin adenine dinucleotide oxidized; FMN C17H19N4O9P; 3 hydroxyoctanoic acid.
Boundary reactions, extracellular space, leaves the system: Maltohexaose; Maltose; 2 4 6 Trinitrotoluene.

Genes: ANFKBPLA_00703, ANFKBPLA_01738, ANFKBPLA_00131, ANFKBPLA_00440, ANFKBPLA_01479, ANFKBPLA_01480, ANFKBPLA_00954, ANFKBPLA_01260, ANFKBPLA_02551, ANFKBPLA_02616, ANFKBPLA_01026, ANFKBPLA_01027, ANFKBPLA_01028, ANFKBPLA_01362, ANFKBPLA_01968, ANFKBPLA_02577, ANFKBPLA_00644, ANFKBPLA_02947, ANFKBPLA_00918, ANFKBPLA_02845